Valine, leucine and isoleucine biosynthesis in Actinobacillus suis H91-0380
Subsystem of Path2Models BMID000000142809, a genome-scale metabolic model of Actinobacillus suis H91-0380. It holds 24 reactions and 13 genes.
The model assigns no subsystems; reactions are grouped by the KEGG pathway of their KEGG reaction, so a group may be only a fragment of its pathway. Arrows are two-way because the pipeline did not curate directions.

reaction | equation | compartment | EC | gene rule | PMID
R03898 | H2O + citraconate(2-) <=> D-erythro-3-methylmalate(2-) | intracellular | 4.2.1.35 | ASU2_06425 or ASU2_06430 | -
(2R,3S)-3-methylmalate:NAD+ oxidoreductase | NADH(2-) + CO(2) + 2-oxobutanoate <=> D-erythro-3-methylmalate(2-) + NAD(+) | intracellular | 1.1.1.85, 1.1.1.n5 | ASU2_02895 | -
3-Isopropylmalate:NAD+ oxidoreductase | H(+) + NADH(2-) + (2S)-2-isopropyl-3-oxosuccinate(2-) <=> NAD(+) + (2R,3S)-3-isopropylmalate(2-) | intracellular | 1.1.1.85 | ASU2_02895 | -
3-Isopropylmalate hydro-lyase | (2R,3S)-3-isopropylmalate(2-) <=> 2-isopropylmaleate(2-) + H2O | intracellular | 4.2.1.33 | ASU2_06425 or ASU2_06430 | -
2-Isopropylmalate hydro-lyase | (2S)-2-isopropylmalate(2-) <=> 2-isopropylmaleate(2-) + H2O | intracellular | 4.2.1.33 | ASU2_06425 or ASU2_06430 | -
L-leucine:NAD+ oxidoreductase (deaminating) | H(+) + NADH(2-) + NH4(+) + 4-methyl-2-oxopentanoate <=> L-leucine zwitterion + H2O + NAD(+) | intracellular | 1.4.1.9 | ASU2_06820 | -
L-Leucine:2-oxoglutarate aminotransferase | 4-methyl-2-oxopentanoate + L-glutamate <=> L-leucine zwitterion + 2-oxoglutarate | intracellular | 2.6.1.42, 2.6.1.6, 2.6.1.67 | ASU2_06820 | -
L-Valine:2-oxoglutarate aminotransferase | 3-methyl-2-oxobutanoate + L-glutamate <=> L-valine zwitterion + 2-oxoglutarate | intracellular | 2.6.1.42, 2.6.1.6 | ASU2_06820 or ASU2_01155 | -
L-Isoleucine:2-oxoglutarate aminotransferase | 2-oxoglutarate + L-isoleucine zwitterion <=> (S)-3-methyl-2-oxovalerate + L-glutamate | intracellular | 2.6.1.42, 2.6.1.67 | ASU2_06820 | -
(R)-2,3-Dihydroxy-3-methylpentanoate hydro-lyase | H2O + (S)-3-methyl-2-oxovalerate <=> (2R,3R)-2,3-dihydroxy-3-methylpentanoate | intracellular | 4.2.1.9 | ASU2_06690 | -
(R)-2,3-Dihydroxy-3-methylpentanoate:NADP+ oxidoreductase (isomerizing) | H(+) + (R)-3-hydroxy-3-methyl-2-oxopentanoate + NADPH <=> (2R,3R)-2,3-dihydroxy-3-methylpentanoate + NADP(+) | intracellular | 1.1.1.86 | ASU2_07670 | -
(R)-2,3-Dihydroxy-3-methylbutanoate:NADP+ oxidoreductase (isomerizing) | H(+) + 3-hydroxy-3-methyl-2-oxobutanoate + NADPH <=> NADP(+) + 2,3-dihydroxy-3-methylbutanoate | intracellular | 1.1.1.86 | ASU2_07670 | -
2,3-Dihydroxy-3-methylbutanoate hydro-lyase | 2,3-dihydroxy-3-methylbutanoate <=> H2O + 3-methyl-2-oxobutanoate | intracellular | 4.2.1.9 | ASU2_06690 | -
acetyl-CoA:3-methyl-2-oxobutanoate C-acetyltransferase (thioester-hydrolysing, carboxymethyl-forming) | H2O + acetyl-CoA(4-) + 3-methyl-2-oxobutanoate <=> H(+) + CoA + (2S)-2-isopropylmalate(2-) | intracellular | 2.3.3.13, 4.1.3.12 | ASU2_05195 | -
L-Valine:pyruvate aminotransferase | 3-methyl-2-oxobutanoate + L-alanine zwitterion <=> L-valine zwitterion + pyruvate | intracellular | 2.6.1.66 | ASU2_01155 or ASU2_06820 | -
pyruvate:2-oxobutanoate acetaldehydetransferase (decarboxylating) | H(+) + 2-oxobutanoate + pyruvate <=> (S)-2-hydroxy-2-ethyl-3-oxobutanoate + CO(2) | intracellular | 2.2.1.6, 4.1.3.18 | ASU2_03440 or ASU2_03445 or ASU2_06675 or ASU2_06680 | -
(S)-2-Aceto-2-hydroxybutanoate:NADP+ oxidoreductase (isomerizing) | (S)-2-hydroxy-2-ethyl-3-oxobutanoate <=> (R)-3-hydroxy-3-methyl-2-oxopentanoate | intracellular | 1.1.1.86, 5.4.99.3 | ASU2_07670 | -
pyruvate:pyruvate acetaldehydetransferase (decarboxylating) | H(+) + 2 pyruvate <=> CO(2) + 2-acetyllactate | intracellular | 2.2.1.6, 4.1.3.18 | ASU2_03440 or ASU2_03445 or ASU2_06675 or ASU2_06680 | -
2-Acetolactate methylmutase | 3-hydroxy-3-methyl-2-oxobutanoate <=> 2-acetyllactate | intracellular | 1.1.1.86, 5.4.99.3 | ASU2_07670 | -
R01652 | H(+) + (2S)-2-isopropyl-3-oxosuccinate(2-) <=> CO(2) + 4-methyl-2-oxopentanoate | intracellular | 1.1.1.85 | ASU2_02895 | -
L-Valine:NAD+ oxidoreductase(deaminating) | H(+) + NADH(2-) + NH4(+) + 3-methyl-2-oxobutanoate <=> L-valine zwitterion + H2O + NAD(+) | intracellular | 1.4.1.23, 1.4.1.9 | ASU2_01155 or ASU2_06820 | -
L-Isoleucine:NAD+ oxidoreductase(deaminating) | H2O + L-isoleucine zwitterion + NAD(+) <=> H(+) + NADH(2-) + NH4(+) + (S)-3-methyl-2-oxovalerate | intracellular | 1.4.1.9 | ASU2_06820 | -
L-threonine ammonia-lyase (2-oxobutanoate-forming) | NH4(+) + 2-oxobutanoate <=> L-threonine zwitterion | intracellular | 4.3.1.19 | ASU2_10420 | -
(R)-2-Methylmalate hydro-lyase | H2O + citraconate(2-) <=> D-citramalate(2-) | intracellular | 4.2.1.35 | ASU2_06425 or ASU2_06430 | -